Path2Models BMID000000141492: Inositol phosphate metabolism
Organism: Anaeromyxobacter sp. (strain K)
9 reactions and 14 genes.
The model assigns no subsystems; reactions are grouped by the KEGG pathway of their KEGG reaction, so a group may be only a fragment of its pathway. Arrows are two-way because the pipeline did not curate directions.

- glycerone phosphate ⇌ D-glyceraldehyde 3-phosphate in the intracellular. D-glyceraldehyde-3-phosphate aldose-ketose-isomerase (EC 5.3.1.1), encoded by AnaeK_2335 or MetaCyc_GHB0_2366_MONOMER.
- beta-D-glucose 6-phosphate(2-) ⇌ 1D-myo-inositol 3-phosphate(2-) in the intracellular. 1D-myo-inositol-3-phosphate lyase (isomerizing) (EC 5.5.1.4), encoded by AnaeK_2332 or AnaeK_4280 or MetaCyc_GHB0_2362_MONOMER or MetaCyc_GHB0_4339_MONOMER.
- H2O + 1D-myo-inositol 3-phosphate(2-) ⇌ myo-inositol + phosphate in the intracellular. 1D-myo-Inositol 3-phosphate phosphohydrolase (EC 3.1.3.25), encoded by AnaeK_3470 or MetaCyc_GHB0_463_MONOMER or MetaCyc_GHB0_2605_MONOMER or MetaCyc_GHB0_3521_MONOMER.
- H2O + 1D-myo-inositol 4-phosphate(2-) ⇌ myo-inositol + phosphate in the intracellular. 1D-myo-Inositol 4-phosphate phosphohydrolase (EC 3.1.3.25), encoded by AnaeK_3470 or MetaCyc_GHB0_2605_MONOMER or MetaCyc_GHB0_3521_MONOMER.
- H2O + 1D-myo-inositol 1-phosphate(2-) ⇌ myo-inositol + phosphate in the intracellular. 1D-myo-Inositol 1-phosphate phosphohydrolase (EC 3.1.3.25), encoded by AnaeK_3470 or MetaCyc_GHB0_463_MONOMER.
- H2O + a 1-phosphatidyl-1D-myo-inositol ⇌ 1,2-diacyl-sn-glycerol + 1D-myo-inositol 1-phosphate(2-) in the intracellular. 1-Phosphatidyl-D-myo-inositol inositolphosphohydrolase (EC 3.1.4.3, 4.6.1.13), encoded by AnaeK_3323.
- H2O + 1D-myo-inositol hexakisphosphate ⇌ 1D-myo-inositol 1,2,3,5,6-pentakisphosphate(10-) + phosphate in the intracellular. myo-inositol-hexakisphosphate 4-phosphohydrolase (EC 3.1.3.26, 3.1.3.62), encoded by MetaCyc_GHB0_2377_MONOMER.
- CoA + 3-oxopropanoate + NAD(+) ⇌ NADH(2-) + CO(2) + acetyl-CoA(4-) in the intracellular. 3-Oxopropanoate:NAD+ oxidoreductase (decarboxylating, CoA-acetylating) (EC 1.2.1.-, 1.2.1.18, 1.2.1.27), encoded by AnaeK_1629 or MetaCyc_GHB0_1648_MONOMER.
- CO(2) + acetyl-CoA(4-) + NADPH ⇌ CoA + 3-oxopropanoate + NADP(+) in the intracellular. 3-Oxopropanoate:NADP+ oxidoreductase (decarboxylating, CoA-acetylating) (EC 1.2.1.-, 1.2.1.18), encoded by AnaeK_1629.

Genes: AnaeK_2335, MetaCyc_GHB0_2366_MONOMER, AnaeK_1629, MetaCyc_GHB0_1648_MONOMER, AnaeK_3470, MetaCyc_GHB0_463_MONOMER, MetaCyc_GHB0_2605_MONOMER, MetaCyc_GHB0_3521_MONOMER, AnaeK_2332, AnaeK_4280, MetaCyc_GHB0_2362_MONOMER, MetaCyc_GHB0_4339_MONOMER, AnaeK_3323, MetaCyc_GHB0_2377_MONOMER